Reactions with no subsystem in Streptococcus dysgalactiae subsp. equisimilis AC-2713
Subsystem of Path2Models BMID000000142589, a genome-scale metabolic model of Streptococcus dysgalactiae subsp. equisimilis AC-2713. It holds 9 reactions and 15 genes.

- citrate ⇌ acetate + oxaloacetate in the intracellular. citrate oxaloacetate-lyase (forming acetate from the pro-S carboxymethyl group of citrate) (EC 4.1.3.6), encoded by SDSE_1014 or SDSE_1015 or SDSE_1016. KEGG R00362.
- H(+) + thioredoxin + trioxidosulfanidosulfate(1-) + O-acetyl-L-serine zwitterion ⇌ thioredoxin disulfide + acetate + L-cysteine zwitterion + HSO(3)(-) in the intracellular. O3-acetyl-L-serine:thiosulfate 2-amino-2-carboxyethyltransferase (reducing, L-cysteine-forming) (EC 2.5.1.47, 2.5.1.49, 4.2.99.8), encoded by SDSE_1780. KEGG R04859.
- H2O + cystathionine ⇌ homocysteine zwitterion + NH4(+) + pyruvate in the intracellular. Cystathionine L-homocysteine-lyase (deaminating) (EC 4.4.1.8), encoded by SDSE_2112. KEGG R01285.
- CoA + pyruvate + NAD(+) ⇌ NADH(2-) + CO(2) + acetyl-CoA(4-) in the intracellular. pyruvate:NAD+ 2-oxidoreductase (CoA-acetylating) (EC 1.2.1.-, 1.2.1.51, 1.2.4.1, 1.8.1.4, 2.3.1.12), encoded by SDSE_0178 or SDSE_1222 or SDSE_1224 or SDSE_1225 or SDSE_1226 or SDSE_1982. KEGG R00209.
- acetyl-CoA(4-) + Carboxybiotin-carboxyl-carrier protein ⇌ malonyl-CoA(5-) + Holo-[carboxylase] in the intracellular. Acetyl-CoA:carbon-dioxide ligase (ADP-forming) (EC 6.4.1.2), encoded by SDSE_1892 or SDSE_1893 or SDSE_1894 or SDSE_1896. KEGG R04386.
- ATP + bicarbonate + Holo-[carboxylase] ⇌ Carboxybiotin-carboxyl-carrier protein + ADP + phosphate in the intracellular. biotin-carboxyl-carrier-protein:carbon-dioxide ligase (ADP-forming) (EC 6.3.4.14), encoded by SDSE_1894 or SDSE_1892 or SDSE_1893 or SDSE_1896. KEGG R04385.
- CoA + 2-oxoglutarate + NAD(+) ⇌ NADH(2-) + CO(2) + succinyl-CoA(5-) in the intracellular. 2-Oxoglutarate dehydrogenase complex (EC 1.2.1.52, 1.2.4.2, 1.8.1.4, 2.3.1.61), encoded by SDSE_1222. KEGG R08549.
- 2 H(+) + 2-oxoglutarate + Enzyme N6-(lipoyl)lysine ⇌ CO(2) + [Dihydrolipoyllysine-residue succinyltransferase] S-succinyldihydrolipoyllysine in the intracellular. 2-oxoglutarate:[dihydrolipoyllysine-residue succinyltransferase]-lipoyllysine 2-oxidoreductase (decarboxylating, acceptor-succinylating) (EC 1.2.4.2), encoded by SDSE_1222. KEGG R01700.
- glycine + L-tyrosine zwitterion + L-aspartate(1-) + L-lysinium(1+) + L-threonine zwitterion + L-isoleucine zwitterion + L-leucine zwitterion + L-valine zwitterion + L-argininium(1+) + L-asparagine zwitterion + glutamate(1-) + L-glutamine zwitterion + L-proline + L-histidine zwitterion + L-alanine zwitterion + L-serine + L-cysteine zwitterion + L-methionine zwitterion + L-phenylalanine + L-tryptophan zwitterion + AMP + GMP(3-) + CMP + UMP(2-) + dAMP + dGMP(2-) + dCMP(2-) + dTMP + glycogen + ATP → ADP + phosphate + biomass in the biomass. BIOMASS_REACTION, no gene assigned.